Lactobacillus rhamnosus strain Lr140 (Tjmoutinho/Lactobacillus): D-Glutamine and D-glutamate metabolism
Organism: Lacticaseibacillus rhamnosus
3 reactions and 4 genes.
The model file names no subsystems; reactions are grouped by the subsystem or pathway that their identifiers have in BiGG, VMH, KEGG or MetaCyc, so a group may be only a fragment of its pathway.

1. glutamate racemase, EC 5.1.1.3
   L-Glutamate <=> D-Glutamate  (cytosol)
   Genes: (47715__SBML_DOT\SBML_DOT__peg_._1148 or 47715__SBML_DOT\SBML_DOT__peg_._3621) or 47715__SBML_DOT\SBML_DOT__peg_._3259

2. UDP-N-acetylmuramoyl-L-alanine:D-glutamate ligase(ADP-forming), EC 6.3.2.9
   ATP + D-Glutamate + UDP-N-acetylmuramoyl-L-alanine => ADP + Phosphate + H+ + UDP-N-acetylmuramoyl-L-alanyl-D-glutamate  (cytosol)
   Genes: 47715__SBML_DOT\SBML_DOT__peg_._2830

3. UDP-N-acetylmuramate:L-alanine ligase (ADP-forming), EC 6.3.2.8
   ATP + L-Alanine + UDP-MurNAc => ADP + Phosphate + H+ + UDP-N-acetylmuramoyl-L-alanine  (cytosol)